Streptomycin biosynthesis - Yersinia enterocolitica subsp. enterocolitica 8081 (serotype 0:8)
KEGG pathway yen00521
Organism: Yersinia enterocolitica subsp. enterocolitica 8081 (serotype 0:8) (Prokaryotes > Bacteria > Enterobacteria > Yersinia)
Derived from the reference map by orthology, which does not show that the pathway is active here.
Class: Metabolism > Biosynthesis of other secondary metabolites

Streptomycin is an aminocyclitol-aminoglycoside antibiotic produced by Streptomyces griseus. Streptomycin consists of aminocyclitol (streptidine), 6-deoxyhexose (streptose), and N-methyl-L-glucosamine moieties, which are formed by independent biosynthetic pathways. All of the moieties are derived from D-glucose. The streptidine moiety is synthesized via myo-inositol, which is then oxidized at C-1 and transaminated to give scyllo-inosamine. After phosphorylation, the compound is transamidinated by arginine. The same procedure is repeated at the C-3 position. The streptose moiety is made from D-glucose via a dTDP-glucose pathway. The exact biosynthetic route for the N-methyl-L-glucosamine moiety is unknown, though the biosynthetic gene cluster have been proposed.

dTDP-L-Rha biosynthesis, Glc-1P => dTDP-L-Rha (module M00793, partly present)
1. D-Glucose 1-phosphate => dTDP-glucose. dTTP + D-Glucose 1-phosphate <=> Diphosphate + dTDP-glucose (R02328, EC 2.7.7.24). Catalysed by glucose-1-phosphate thymidylyltransferase: rffH (YE0174).
2. dTDP-glucose => dTDP-4-oxo-6-deoxy-D-glucose. dTDP-glucose <=> dTDP-4-oxo-6-deoxy-D-glucose + H2O (R06513, EC 4.2.1.46). Catalysed by dTDP-glucose 4,6-dehydratase: rffG (YE0173).
3. dTDP-4-oxo-6-deoxy-D-glucose <=> dTDP-4-dehydro-beta-L-rhamnose (R06514, EC 5.1.3.13). Catalysed by dTDP-4-dehydrorhamnose 3,5-epimerase: wbcA (YE3085).
4. dTDP-4-dehydro-beta-L-rhamnose => dTDP-L-rhamnose. Reaction R02777. No gene is listed for this step.

Further reactions
D-Glucose 1-phosphate <=> D-Glucose 6-phosphate (R08639, EC 5.4.2.2). Catalysed by phosphoglucomutase: pgm (YE2967).
1D-myo-Inositol 3-phosphate => myo-Inositol. 1D-myo-Inositol 3-phosphate + H2O <=> myo-Inositol + Orthophosphate (R01187, EC 3.1.3.25). Catalysed by myo-inositol-1(or 4)-monophosphatase: suhB (YE1054), YE2054.
myo-Inositol => 2,4,6/3,5-Pentahydroxycyclohexanone. myo-Inositol + NAD+ <=> 2,4,6/3,5-Pentahydroxycyclohexanone + NADH + H+ (R01183, EC 1.1.1.18). Catalysed by myo-inositol 2-dehydrogenase / D-chiro-inositol 1-dehydrogenase: idh (YE4026).
D-Glucose => D-Glucose 6-phosphate. ATP + D-Glucose <=> ADP + D-Glucose 6-phosphate (R00299, EC 2.7.1.2). Catalysed by glucokinase: glk (YE1225).
